Nicotinate and nicotinamide metabolism in Bifidobacterium dentium (metagenomic species pangenome msp_0570)
Subsystem of Gut microbiome atlas model msp_0570, a genome-scale metabolic model of Bifidobacterium dentium (metagenomic species pangenome msp_0570). It holds 13 reactions.
The model file names no subsystems; reactions are grouped by the subsystem or pathway that their identifiers have in BiGG, VMH, KEGG or MetaCyc, so a group may be only a fragment of its pathway.

1. NAD+ phosphohydrolase (rxn00076), EC 3.6.1.22, 3.6.1.9
   H2O + NAD => AMP + Nicotinamide ribonucleotide  (cytosol)

2. ATP:nicotinamide-nucleotide adenylyltransferase (rxn00105), EC 2.7.7.1, 2.7.7.18
   ATP + Nicotinamide ribonucleotide <=> NAD + PPi  (cytosol)

3. Nicotinamide-D-ribonucleotide amidohydrolase (rxn01669), EC 3.5.1.42
   H2O + Nicotinamide ribonucleotide => NH3 + Nicotinate ribonucleotide  (cytosol)

4. Nicotinate D-ribonucleotide:pyrophosphate phosphoribosyltransferase (rxn01265), EC 2.4.2.11
   PPi + Nicotinate ribonucleotide <=> H+ + PRPP + Niacin  (cytosol)

5. Nicotinate D-ribonucleoside:orthophosphate ribosyltransferase (rxn01647), EC 2.4.2.1
   Phosphate + Nicotinate D-ribonucleoside <=> Niacin + Ribose 1-phosphate  (cytosol)

6. N-Ribosylnicotinamide:orthophosphate ribosyltransferase (rxn01646), EC 2.4.2.1
   Phosphate + N-Ribosylnicotinamide <=> Nicotinamide + Ribose 1-phosphate  (cytosol)

7. Nicotinamide amidohydrolase (rxn00938), EC 3.5.1.19
   H2O + Nicotinamide => NH3 + Niacin  (cytosol)

8. ATP:nicotinamide-nucleotide adenylyltransferase (rxn02155), EC 2.7.7.1, 2.7.7.18
   ATP + Nicotinate ribonucleotide <=> PPi + Deamido-NAD  (cytosol)

9. Deamido-NAD+:L-glutamine amido-ligase (AMP-forming) (rxn00190), EC 6.3.5.1
   H2O + ATP + L-Glutamine + Deamido-NAD => NAD + PPi + AMP + L-Glutamate  (cytosol)

10. Deamino-NAD+ nucleotidohydrolase (rxn02154), EC 3.6.1.9, 3.6.1.22
   H2O + Deamido-NAD => AMP + Nicotinate ribonucleotide  (cytosol)

11. ATP:NAD+ 2'-phosphotransferase (rxn00077), EC 2.7.1.23
   ATP + NAD => NADP + ADP  (cytosol)

12. NADPH:NAD+ oxidoreductase (B-specific) (rxn00083), EC 1.6.1.1, 1.6.1.2
   NAD + NADPH <=> NADH + NADP  (cytosol)

13. N-Ribosylnicotinamide ribohydrolase (rxn00942), EC 3.2.2.1
   H2O + N-Ribosylnicotinamide => H+ + D-Ribose + Nicotinamide  (cytosol)